One subsystem of Model Exported from COBRA Toolbox (emilpaulitz/PCM), a genome-scale metabolic model of an organism or community that the file does not name: 6 reactions and 5 genes.

reaction | equation | compartment | EC | gene rule | PMID
(S)-4-Amino-5-oxopentanoate 4,5-aminomutase | S-4-Amino-5-oxopentanoate + 12.1743 prot_G00684 -> 5-Aminolevulinate | chloroplast | 5.4.3.8 | ATKyr_1_3G44090 | -
porphobilinogen synthase | 2 5-Aminolevulinate + 0.671394 prot_G00078 -> 2 H2O, water + H+, proton + Porphobilinogen | chloroplast | 4.2.1.24 | ATKyr_1_1G62360 | -
uroporphyrinogen I synthetase d0 | H2O, water + 4 Porphobilinogen + 37.9278 prot_G01528 -> Hydroxymethylbilane + 4 Ammonia | chloroplast | 2.5.1.61 | ATKyr_1_5G16970 | -
URO-synthase_d0 | Hydroxymethylbilane + 0.00887047 prot_G00567 -> H2O, water + Uroporphyrinogen_III | chloroplast | 4.2.1.75 | ATKyr_1_2G27270 | -
URO-synthase_d0 (reversible) | H2O, water + Uroporphyrinogen_III + 0.00887047 prot_G00567 -> Hydroxymethylbilane | chloroplast | 4.2.1.75 | ATKyr_1_2G27270 | -
(S)-4-Amino-5-oxopentanoate 4,5-aminomutase | S-4-Amino-5-oxopentanoate + 12.217 prot_G01228 -> 5-Aminolevulinate | chloroplast | 5.4.3.8 | ATKyr_1_5G62140 | -

Subsystem: MetaCyc:tetrapyrrole biosynthesis I (from glutamate)